One carbon pool by folate in an organism or community that the file does not name
Subsystem of Rhodobacter_CACIA_14H1_SEED_model (rtsantos3/RiceMM), a genome-scale metabolic model of an organism or community that the file does not name. It holds 8 reactions and 8 genes.
The model file names no subsystems; reactions are grouped by the subsystem or pathway that their identifiers have in BiGG, VMH, KEGG or MetaCyc, so a group may be only a fragment of its pathway.

- NADP + 5-Methyltetrahydrofolate ⇌ H+ + 5-10-Methylenetetrahydrofolate + NADPH in the cytosol_0. 5-methyltetrahydrofolate:NADP+ oxidoreductase (EC 1.5.1.20), encoded by kb|g.220339.CDS.465.
- 5-Methyltetrahydrofolate + NAD ⇌ H+ + NADH + 5-10-Methylenetetrahydrofolate in the cytosol_0. 5-methyltetrahydrofolate:NAD+ oxidoreductase (EC 1.5.1.20), encoded by kb|g.220339.CDS.465.
- NADP + 5-10-Methylenetetrahydrofolate ⇌ 5-10-Methenyltetrahydrofolate + NADPH in the cytosol_0. 5,10-methylenetetrahydrofolate:NADP+ oxidoreductase (EC 1.5.1.5), encoded by (kb|g.220339.CDS.2363 or kb|g.220339.CDS.2362) and (kb|g.220339.CDS.2363 or kb|g.220339.CDS.2362).
- H2O + 5-10-Methenyltetrahydrofolate ⇌ 10-Formyltetrahydrofolate + H+ in the cytosol_0. 5,10-Methenyltetrahydrofolate 5-hydrolase(decyclizing) (EC 3.5.4.9), encoded by ((kb|g.220339.CDS.2363 or kb|g.220339.CDS.2362) and (kb|g.220339.CDS.2363 or kb|g.220339.CDS.2362)) or kb|g.220339.CDS.2365.
- ATP + Tetrahydrofolate + Formate ⇌ 10-Formyltetrahydrofolate + Phosphate + ADP in the cytosol_0. Formate:tetrahydrofolate ligase (ADP-forming) (EC 6.3.4.3), encoded by kb|g.220339.CDS.2365.
- ATP + 5-Formyltetrahydrofolate → 5-10-Methenyltetrahydrofolate + Phosphate + ADP in the cytosol_0. 5-Formyltetrahydrofolate cyclo-ligase (ADP-forming) (EC 6.3.3.2), encoded by kb|g.220339.CDS.1222 or kb|g.220339.CDS.996.
- NADP + Tetrahydrofolate ⇌ H+ + Dihydrofolate + NADPH in the cytosol_0. 5,6,7,8-Tetrahydrofolate:NADP+ oxidoreductase (EC 1.5.1.3), encoded by kb|g.220339.CDS.2897 or kb|g.220339.CDS.819.
- NADP + Dihydrofolate ⇌ H+ + Folate + NADPH in the cytosol_0. Dihydrofolate:NADP+ oxidoreductase (EC 1.5.1.3), encoded by kb|g.220339.CDS.2897 or kb|g.220339.CDS.819.